Amino Sugar and Nucleotide Sugar Metabolism III (SMP0430216)

Organism: Acinetobacter haemolyticus NIPH 261
Category: Metabolite Pathway / Metabolic
Propagated by homology from SMP0000914

Description:
The synthesis of amino sugars and nucleotide sugars starts with the phosphorylation of N-Acetylmuramic acid (MurNac) through its transport from the periplasmic space to the cytoplasm. Once in the cytoplasm, MurNac and water undergo a reversible reaction catalyzed by N-acetylmuramic acid 6-phosphate etherase, producing a D-lactic acid and N-Acetyl-D-Glucosamine 6-phosphate. This latter compound can also be introduced into the cytoplasm through a phosphorylating PTS permase in the inner membrane that allows for the transport of N-Acetyl-D-glucosamine from the periplasmic space. N-Acetyl-D-Glucosamine 6-phosphate can also be obtained from chitin dependent reactions. Chitin is hydrated through a bifunctional chitinase to produce chitobiose. This in turn gets hydrated by a beta-hexosaminidase to produce N-acetyl-D-glucosamine. The latter undergoes an atp dependent phosphorylation leading to the production of N-Acetyl-D-Glucosamine 6-phosphate. N-Acetyl-D-Glucosamine 6-phosphate is then be deacetylated in order to produce Glucosamine 6-phosphate through a N-acetylglucosamine-6-phosphate deacetylase. This compound can either be isomerized or deaminated into Beta-D-fructofuranose 6-phosphate through a glucosamine-fructose-6-phosphate aminotransferase and a glucosamine-6-phosphate deaminase respectively. Glucosamine 6-phosphate undergoes a reversible reaction to glucosamine 1 phosphate through a phosphoglucosamine mutase. This compound is then acetylated through a bifunctional protein glmU to produce a N-Acetyl glucosamine 1-phosphate. N-Acetyl glucosamine 1-phosphate enters the nucleotide sugar synthesis by reacting with UTP and hydrogen ion through a bifunctional protein glmU releasing pyrophosphate and a Uridine diphosphate-N-acetylglucosamine.This compound can either be isomerized into a UDP-N-acetyl-D-mannosamine or undergo a reaction with phosphoenolpyruvic acid through UDP-N-acetylglucosamine 1-carboxyvinyltransferase releasing a phosphate and a UDP-N-Acetyl-alpha-D-glucosamine-enolpyruvate. UDP-N-acetyl-D-mannosamine undergoes a NAD dependent dehydrogenation through a UDP-N-acetyl-D-mannosamine dehydrogenase, releasing NADH, a hydrogen ion and a UDP-N-Acetyl-alpha-D-mannosaminuronate, This compound is then used in the production of enterobacterial common antigens. UDP-N-Acetyl-alpha-D-glucosamine-enolpyruvate is reduced through a NADPH dependent UDP-N-acetylenolpyruvoylglucosamine reductase, releasing a NADP and a UDP-N-acetyl-alpha-D-muramate. This compound is involved in the D-glutamine and D-glutamate metabolism.